A KEGG organism pathway
Organism: Halorubrum sp. CBA1229 (Prokaryotes > Archaea > Methanobacteriota > Halorubrum)
Projected from a reference pathway through KEGG orthologs, so not all of it need apply to this organism.

## Reactions
Nitric oxide => Nitrous oxide. 2 Nitric oxide + 2 Ferrocytochrome c + 2 H+ <=> Nitrous oxide + 2 Ferricytochrome c + H2O (R00294, EC 1.7.2.5). Catalysed by nitric oxide reductase subunit B: Hrr1229_011720.
Nitrous oxide => Nitrogen. Nitrogen + 2 Ferricytochrome c + H2O <=> Nitrous oxide + 2 Ferrocytochrome c + 2 H+ (R02804, EC 1.7.2.4). Catalysed by nitrous-oxide reductase: Hrr1229_000430.
Nitrate <=> Nitrite. Nitrite + Acceptor + H2O <=> Nitrate + Reduced acceptor (R00798, EC 1.7.99.-). Catalysed by nitrate reductase / nitrite oxidoreductase, alpha subunit: Hrr1229_015160; nitrate reductase / nitrite oxidoreductase, beta subunit: Hrr1229_015155; assimilatory nitrate reductase catalytic subunit: Hrr1229_011830.
Nitrate => Nitrite. Nitrate + Hydroquinone <=> Nitrite + Quinone + H2O (R09497, EC 1.7.5.1). Catalysed by nitrate reductase / nitrite oxidoreductase, alpha subunit: Hrr1229_015160; nitrate reductase / nitrite oxidoreductase, beta subunit: Hrr1229_015155.
Ammonia => L-Glutamine. ATP + L-Glutamate + Ammonia <=> ADP + Orthophosphate + L-Glutamine (R00253, EC 6.3.1.2). Catalysed by glutamine synthetase: glnA (Hrr1229_008820).
L-Glutamine => L-Glutamate. 2 L-Glutamate + 2 Oxidized ferredoxin <=> L-Glutamine + 2-Oxoglutarate + 2 Reduced ferredoxin + 2 H+ (R00021, EC 1.4.7.1). Catalysed by glutamate synthase (ferredoxin): gltB (Hrr1229_002420).
L-Glutamate <=> Ammonia. L-Glutamate + NAD+ + H2O <=> 2-Oxoglutarate + Ammonia + NADH + H+ (R00243, EC 1.4.1.3). Catalysed by glutamate dehydrogenase (NAD(P)+): Hrr1229_000670, Hrr1229_001000, Hrr1229_010655.
L-Glutamate <=> Ammonia. L-Glutamate + NADP+ + H2O <=> 2-Oxoglutarate + Ammonia + NADPH + H+ (R00248, EC 1.4.1.3). Catalysed by glutamate dehydrogenase (NAD(P)+): Hrr1229_000670, Hrr1229_001000, Hrr1229_010655.
CO2 => HCO3-. HCO3- + H+ <=> CO2 + H2O (R10092, EC 4.2.1.1). Catalysed by carbonic anhydrase: Hrr1229_012340.

Name of this pathway: Nitrogen metabolism - Halorubrum sp. CBA1229
KEGG pathway halq00910
Class: Metabolism > Energy metabolism
